One subsystem of AGORA2 Escherichia coli DEC4B, a genome-scale metabolic model of Escherichia coli DEC4B, version 2.01: 13 reactions and 12 genes.

- ATP + pantetheine ⇌ ADP + proton + Pantetheine 4-phosphate in the cytosol. ATP:Pantothenate 4-Phosphotransferase (EC 2.7.1.33), encoded by 868150.3.5781_7.peg.
- ATP + proton + Pantetheine 4-phosphate → Dephospho-CoA + Diphosphate in the cytosol. Phosphopantetheine Adenylyltransferase (Ec 2.7.7.3), encoded by 868150.3.4535_15.peg.
- ATP + Dephospho-CoA → ADP + Coenzyme A + proton in the cytosol. Dephospho Coenzyme A Kinase (EC 2.7.1.24), encoded by 868150.3.5628_12.peg.
- 2-Dehydropantoate ⇌ 3-methyl-2-oxobutanoate + formaldehyde in the cytosol. 2 dehydropantoate formaldehyde lyase 3 methyl 2 oxobutanoate forming, encoded by BC31_RS03465.
- 3-methyl-2-oxobutanoate + Water + 5,10-Methylenetetrahydrofolate → 2-Dehydropantoate + 5,6,7,8-Tetrahydrofolate in the cytosol. 3-methyl-2-oxobutanoate hydroxymethyltransferase (EC 2.1.2.11), encoded by 868150.3.5660.peg.
- 2-Dehydropantoate + proton + Nicotinamide adenine dinucleotide phosphate - reduced → Nicotinamide adenine dinucleotide phosphate + (R)-Pantoate in the cytosol. 2-dehydropantoate 2-reductase (EC 1.1.1.169), encoded by 868150.3.306.peg.
- beta-alanine + ATP + (R)-Pantoate → AMP + proton + (R)-Pantothenate + Diphosphate in the cytosol. pantothenate synthase (EC 6.3.2.1), encoded by 868150.3.5659.peg.
- ATP + (R)-Pantothenate → D-4-Phosphopantothenate + ADP + proton in the cytosol. Pantothenate Kinase (EC 2.7.1.33), encoded by 868150.3.5781_7.peg.
- D-4-Phosphopantothenate + ATP + L-cysteine → N-((R)-4-Phosphopantothenoyl)-L-cysteine + AMP + proton + Diphosphate in the cytosol. Phosphopantothenate-Cysteine Ligase (EC 6.3.2.-, 6.3.2.5), encoded by BC31_RS05915.
- N-((R)-4-Phosphopantothenoyl)-L-cysteine + proton → Carbon dioxide + Pantetheine 4-phosphate in the cytosol. Phosphopantothenoylcysteine Decarboxylase (EC 4.1.1.36), encoded by 868150.3.4540.peg.
- D-4-Phosphopantothenate + CTP + L-cysteine → N-((R)-4-Phosphopantothenoyl)-L-cysteine + CMP + proton + Diphosphate in the cytosol. (R)-4-Phosphopantothenate:L-Cysteine Ligase Ec:6.3.2.5, encoded by 868150.3.4540.peg.
- apoprotein + Coenzyme A → acyl carrier protein + proton + adenosine 3,5-bismonophosphate(4-) in the cytosol. acyl-carrier protein synthase (EC 2.7.8.7), encoded by BC31_RS11005 or BC31_RS20805.
- acyl carrier protein + Water → apoprotein + proton + Pantetheine 4-phosphate in the cytosol. [acyl-carrier-protein] phosphodiesterase (EC 3.1.4.14), encoded by BC31_RS24500.

Genes: BC31_RS03465, BC31_RS11005, BC31_RS20805, BC31_RS24500, 868150.3.5628_12.peg, 868150.3.306.peg, 868150.3.5660.peg, 868150.3.5659.peg, 868150.3.5781_7.peg, 868150.3.4540.peg, BC31_RS05915, 868150.3.4535_15.peg

Subsystem: CoA synthesis